Glutathione metabolism in Streptococcus mutans
Subsystem of 1309.331 (emmamglass/Bacterial_Pathogens_GENRE_Database), a genome-scale metabolic model of Streptococcus mutans. It holds 6 reactions and 7 genes.
The model file names no subsystems; reactions are grouped by the subsystem or pathway that their identifiers have in BiGG, VMH, KEGG or MetaCyc, so a group may be only a fragment of its pathway.
Gene identifiers with a prefix, such as smc:SmuNN2025_1319, appear to be sequence matches in KEGG and can belong to other species.

reaction | equation | compartment | EC | gene rule | PMID
Isocitrate Dehydrogenase (Nadp+) | NADP + Isocitrate => NADPH + CO2 + 2-Oxoglutarate | cytosol | 1.1.1.42 | smc:SmuNN2025_1319 | -
Cytosol Aminopeptidase | R-S-Cysteinylglycine + H2O <=> R-S-Alanine + Glycine | cytosol | 3.4.11.1, 3.4.11.2, 3.4.11.23 | smut:SMUGS5_05020 | -
L-cysteinylglycine dipeptidase | Cys-Gly + H2O <=> Glycine + L-Cysteine | cytosol | 3.4.11.1, 3.4.11.2, 3.4.11.23 | smut:SMUGS5_05020 | -
Gamma-Glutamylcysteine Synthetase | ATP + L-Glutamate + L-Cysteine => gamma-Glutamylcysteine + ADP + Phosphate + H+ | cytosol | 6.3.2.2 | smu:SMU_267c or sgy:Sgly_0924 | -
GLUTATHIONE PEROXIDASE 6 | H2O2 + 2 GSH => 2 H2O + Oxidized glutathione | cytosol | 1.11.1.9 | bpf:BpOF4_10360 | -
Glutathione Reductase (Nadph) | NADPH + H+ + Oxidized glutathione <=> NADP + 2 GSH | cytosol | 1.6.4.2, 1.8.1.7 | smua:SMUFR_0117 or smc:SmuNN2025_1176 | -

Genes: bpf:BpOF4_10360, smu:SMU_267c, sgy:Sgly_0924, smc:SmuNN2025_1319, smua:SMUFR_0117, smc:SmuNN2025_1176, smut:SMUGS5_05020